Biotin metabolism in Aeromicrobium marinum DSM 15272
Subsystem of 585531.7 (emmamglass/ProbioticsAndWomensHealth), a genome-scale metabolic model of Aeromicrobium marinum DSM 15272. It holds 3 reactions and 2 genes.
The model file names no subsystems; reactions are grouped by the subsystem or pathway that their identifiers have in BiGG, VMH, KEGG or MetaCyc, so a group may be only a fragment of its pathway.
The model names genes by KEGG entries, such as sgl:SG1466. These are probably homologs, not this organism's own genes.

1. 7,8-Diaminononanoate:carbon-dioxide cyclo-ligase, EC 6.3.3.3
   7-8-Diaminononanoate + ATP + CO2 -> Dethiobiotin + ADP + Phosphate + 3 H+  (cytosol)
   Genes: sgl:SG1466

2. Biotin:CoA ligase (AMP-forming), EC 6.2.1.11, 6.3.4.10, 6.3.4.11
   BIOT + ATP -> Biotinyl-5-AMP + PPi  (cytosol)
   Genes: aez:C3E78_13920

3. Biotinyl-5'-AMP:apo-[carboxylase] ligase (AMP-forming), EC 6.3.4.10, 6.3.4.11, 6.3.4.15
   Apo-[carboxylase] + Biotinyl-5-AMP <-> Holo-[carboxylase] + AMP + 2 H+  (cytosol)
   Genes: aez:C3E78_13920

Genes: sgl:SG1466, aez:C3E78_13920